One subsystem of AGORA2 Enterococcus pallens DSM 15690, a genome-scale metabolic model of Enterococcus pallens DSM 15690, version 2.01: 61 reactions and 36 genes.

reaction | equation | compartment | EC | gene rule | PMID
2,3-Cyclic UMP 3-nucleotidohydrolase | 2,3-cyclic UMP(1-) + H2O => 3-UMP(2-) + H+ | cytosol | 3.1.4.16 | RV10_RS14890 or RV10_RS17540 | -
2,3-Cyclic CMP 3-nucleotidohydrolase | 2,3-Cyclic CMP + H2O => 3-cmp + H+ | cytosol | 3.1.4.16 | RV10_RS14890 or RV10_RS17540 | -
2,3-Cyclic AMP 3-nucleotidohydrolase | 2,3-Cyclic AMP + H2O => 3-AMP(2-) + H+ | cytosol | 3.1.4.16 | RV10_RS17540 or RV10_RS14890 | -
2,3-Cyclic GMP 3-nucleotidohydrolase | 2,3-Cyclic GMP + H2O => 3-GMP + H+ | cytosol | 3.1.4.16 | RV10_RS17540 or RV10_RS14890 | -
Adenylate Kinase | AMP + ATP <=> 2 ADP | cytosol | 2.7.4.3 | RV10_RS12765 | -
Adenylate Cyclase | ATP => 3,5-cyclic AMP(1-) + Diphosphate | cytosol | 4.6.1.1 | RV10_RS00535 or RV10_RS00535 | -
ADPribose Diphosphatase | ADPribose + H2O => AMP + 2 H+ + alpha-D-Ribose 5-phosphate | cytosol | 3.6.1.13 | RV10_RS15020 or RV10_RS02050 | -
3, 5-Bisphosphate Nucleotidase | H2O + adenosine 3,5-bismonophosphate(4-) => AMP + phosphate | cytosol | 3.1.3.7, 3.1.3.97 | - | -
ATPcytidine 5-Phosphotransferase | ATP + Cytidine => ADP + CMP + H+ | cytosol | 2.7.1.213, 2.7.1.48 | RV10_RS21015 | -
cytidine kinase (GTP) | Cytidine + GTP => CMP + GDP + H+ | cytosol | 2.7.1.213, 2.7.1.48 | RV10_RS21015 | -
Cytidylate Kinase (CMP) | ATP + CMP <=> ADP + CDP | cytosol | 2.7.4.14, 2.7.4.25 | RV10_RS01880 | -
Nucleoside-Diphosphate Kinase (ATP:CDP) | ATP + CDP <=> ADP + CTP | cytosol | 2.7.4.6 | RV10_RS08960 | -
ribonucleoside-triphosphate reductase (CTP) | CTP + Reduced thioredoxin => dCTP + H2O + Oxidized thioredoxin | cytosol | 1.17.4.2 | RV10_RS11255 | -
Nucleoside-Diphosphate Kinase (ATP:dCDP) | ATP + dCDP <=> ADP + dCTP | cytosol | 2.7.4.6 | RV10_RS08960 | -
Ribonucleoside-Diphosphate Reductase (CDP) | CDP + Reduced thioredoxin => dCDP + H2O + Oxidized thioredoxin | cytosol | 1.17.4.1 | RV10_RS07435 and RV10_RS18590 and RV10_RS07440 | -
Cytidylate Kinase (dCMP) | ATP + dCMP <=> ADP + dCDP | cytosol | 2.7.4.13, 2.7.4.14, 2.7.4.25 | RV10_RS01880 | -
Deoxyuridine Kinase (ATP:Deoxyuridine) | ATP + Deoxyuridine => ADP + dUMP + H+ | cytosol | 2.7.1.145, 2.7.1.21 | RV10_RS07780 | -
Thymidylate Synthase | dUMP + 5,10-Methylenetetrahydrofolate => 7,8-Dihydrofolate + dTMP | cytosol | 2.1.1.45 | RV10_RS01955 | -
DTMP Kinase | ATP + dTMP => ADP + dTDP | cytosol | 2.7.4.12, 2.7.4.13, 2.7.4.9 | RV10_RS11055 | -
Nucleoside-Diphosphate Kinase (ATP:dTDP) | ATP + dTDP <=> ADP + dTTP | cytosol | 2.7.4.6 | RV10_RS08960 | -
Deoxyuridine Phosphorylase | Deoxyuridine + phosphate <=> 2-Deoxy-D-ribose 1-phosphate + uracil | cytosol | 2.4.2.1, 2.4.2.2, 2.4.2.3, 2.4.2.4 | (RV10_RS14350 or RV10_RS14355 or RV10_RS17780) or RV10_RS14310 | -
Inosine hydrolase | H2O + Inosine => Hypoxanthine + D-ribose | cytosol | 3.2.2.8 | RV10_RS01490 or RV10_RS19900 | -
Nucleoside-Diphosphate Kinase (ATP:GDP) | ATP + GDP <=> ADP + GTP | cytosol | 2.7.4.6 | RV10_RS08960 | -
Nucleoside-Diphosphate Kinase (ATP:UDP) | ATP + UDP <=> ADP + UTP | cytosol | 2.7.4.6 | RV10_RS08960 | -
CTP Synthase (NH3) | ATP + Ammonium + UTP => ADP + CTP + 2 H+ + phosphate | cytosol | 6.3.4.2 | RV10_RS06070 | -
UTPcytidine 5-phosphotransferase | Cytidine + UTP => CMP + H+ + UDP | cytosol | 2.7.1.48 | RV10_RS21015 | -
ribonucleoside-triphosphate reductase (UTP) | Reduced thioredoxin + UTP => dUTP + H2O + Oxidized thioredoxin | cytosol | 1.17.4.2 | RV10_RS11255 | -
Nucleoside-Diphosphate Kinase (ATP:dUDP) | ATP + dUDP <=> ADP + dUTP | cytosol | 2.7.4.6 | RV10_RS08960 | -
5-Nucleotidase (AMP) | AMP + H2O => Adenosine + phosphate | cytosol | 3.1.3.5 | RV10_RS18600 or RV10_RS14890 | -
Purine-Nucleoside Phosphorylase (Adenosine) | Adenosine + phosphate <=> Adenine + alpha-D-Ribose 1-phosphate | cytosol | 2.4.2.1 | RV10_RS17780 or RV10_RS14350 or RV10_RS14355 | -
adenine deaminase | Adenine + H2O + H+ => Hypoxanthine + Ammonium | cytosol | 3.5.4.2 | RV10_RS20755 or RV10_RS11190 or RV10_RS11945 | -
Purine-Nucleoside Phosphorylase (Xanthosine) | phosphate + xanthosine <=> alpha-D-Ribose 1-phosphate + Xanthine | cytosol | 2.4.2.-, 2.4.2.1 | RV10_RS14350 or RV10_RS14355 or RV10_RS17780 | -
Ribonucleoside-Diphosphate Reductase (ADP) | ADP + Reduced thioredoxin => dADP + H2O + Oxidized thioredoxin | cytosol | 1.17.4.1 | RV10_RS07440 and RV10_RS07435 and RV10_RS18590 | -
guanylate kinase (GMPdATP) | dATP + GMP <=> dADP + GDP | cytosol | 2.7.4.8 | RV10_RS14635 or RV10_RS11410 | -
Nucleoside-Diphosphate Kinase (ATP:dADP) | ATP + dADP <=> ADP + dATP | cytosol | 2.7.4.6 | RV10_RS08960 | -
ATP:AMP Phosphotransferase Ec:2.7.4.11 | ATP + dAMP(2-) <=> ADP + dADP | cytosol | 2.7.4.11 | RV10_RS12765 | -
Ribonucleoside-Diphosphate Reductase (GDP) | GDP + Reduced thioredoxin => dGDP + H2O + Oxidized thioredoxin | cytosol | 1.17.4.1 | RV10_RS07440 and RV10_RS18590 and RV10_RS07435 | -
Deoxyguanylate Kinase (dGMP:ATP) | ATP + dGMP <=> ADP + dGDP | cytosol | 2.7.4.12, 2.7.4.13, 2.7.4.8 | RV10_RS14635 or RV10_RS11410 | -
Nucleoside-Diphosphate Kinase (ATP:dGDP) | ATP + dGDP <=> ADP + dGTP | cytosol | 2.7.4.6 | RV10_RS08960 | -
Nucleoside triphosphate tripolyhydrolase | dGTP + H2O => Deoxyguanosine + triphosphate(5-) | cytosol | 3.1.5.1 | RV10_RS05965 | -
ATP:Deoxyguanosine 5-Phosphotransferase | ATP + Deoxyguanosine => ADP + dGMP + H+ | cytosol | 2.7.1.113 | RV10_RS06570 and RV10_RS06570 | -
5-Nucleotidase (dGMP) | dGMP + H2O => Deoxyguanosine + phosphate | cytosol | 3.1.3.5, 3.1.3.89 | RV10_RS14890 or RV10_RS18600 | -
adenylate kinase (Inorganic triphosphate) | AMP + triphosphate(5-) <=> ADP + Diphosphate | cytosol | 2.7.4.3 | RV10_RS12765 | -
Ribonucleoside-Diphosphate Reductase (UDP) | Reduced thioredoxin + UDP => dUDP + H2O + Oxidized thioredoxin | cytosol | 1.17.4.1 | RV10_RS18590 and RV10_RS07435 and RV10_RS07440 | -
ribonucleoside-triphosphate reductase (ATP) | ATP + Reduced thioredoxin => dATP + H2O + Oxidized thioredoxin | cytosol | 1.17.4.2 | RV10_RS11255 | -
ribonucleoside-triphosphate reductase (GTP) | GTP + Reduced thioredoxin => dGTP + H2O + Oxidized thioredoxin | cytosol | 1.17.4.2 | RV10_RS11255 | -
Thymidine Kinase (ATP:Thymidine) | ATP + Thymidine => ADP + dTMP + H+ | cytosol | 2.7.1.145, 2.7.1.21 | RV10_RS07780 | -
uridylate kinase (UMP) | ATP + UMP => ADP + UDP | cytosol | 2.7.4.22 | - | -
Adenylosuccinate Synthase | L-aspartate + GTP + IMP => N6-(1,2-Dicarboxyethyl)-AMP + GDP + 2 H+ + phosphate | cytosol | 6.3.4.4 | RV10_RS19495 | -
ITPcytidine 5-phosphotransferase | Cytidine + ITP(3-) => CMP + H+ + IDP(3-) | cytosol | 2.7.4.14 | RV10_RS01880 | -
Nucleoside-Diphosphate Kinase (ATP:IDP) | ATP + IDP(3-) <=> ADP + ITP(3-) | cytosol | 2.7.4.6 | RV10_RS08960 | -
Deoxyadenosine Kinase | ATP + 2-deoxyadenosine => ADP + dAMP(2-) + H+ | cytosol | 2.7.1.145, 2.7.1.74, 2.7.1.76 | RV10_RS06570 and RV10_RS06570 | -
5-Nucleotidase (dAMP) | dAMP(2-) + H2O => 2-deoxyadenosine + phosphate | cytosol | 3.1.3.5, 3.1.3.89 | RV10_RS14890 or RV10_RS18600 | -
Guanylate Kinase (GMP:ATP) | ATP + GMP <=> ADP + GDP | cytosol | 2.7.4.8 | RV10_RS11410 or RV10_RS14635 | -
GMP Reductase | GMP + 2 H+ + NADPH => IMP + NADP+ + Ammonium | cytosol | 1.7.1.7 | RV10_RS16030 | -
IMP Dehydrogenase | H2O + IMP + NAD+ => H+ + NADH + Xanthosine 5-phosphate | cytosol | 1.1.1.205 | RV10_RS19355 or RV10_RS09115 | -
GMP Synthase | ATP + L-glutamine + H2O + Xanthosine 5-phosphate => AMP + L-glutamate + GMP + 2 H+ + Diphosphate | cytosol | 6.3.5.2 | RV10_RS22595 | -
5-Nucleotidase (GMP) | GMP + H2O => Guanosine + phosphate | cytosol | 3.1.3.5 | RV10_RS14890 or RV10_RS18600 | -
Guanosine ribohydrolase | Guanosine + H2O => Guanine + D-ribose | cytosol | 3.2.2.1 | RV10_RS01490 or RV10_RS19900 | -
5-Nucleotidase (XMP) | H2O + Xanthosine 5-phosphate => phosphate + xanthosine | cytosol | 3.1.3.5 | RV10_RS18600 or RV10_RS14890 | -
Xanthosine hydrolase | H2O + xanthosine => D-ribose + Xanthine | cytosol | 3.2.2.8 | RV10_RS01490 or RV10_RS19900 | -

Genes: RV10_RS14890, RV10_RS17540, RV10_RS20755, RV10_RS11190, RV10_RS11945, RV10_RS12765, RV10_RS00535, RV10_RS15020, RV10_RS02050, RV10_RS19495, RV10_RS06070, RV10_RS21015, RV10_RS01880, RV10_RS06570, RV10_RS14635, RV10_RS11410, RV10_RS11055, RV10_RS07780, RV10_RS14350, RV10_RS14355, RV10_RS17780, RV10_RS14310, RV10_RS16030, RV10_RS22595, RV10_RS01490, RV10_RS19900, RV10_RS19355, RV10_RS09115, RV10_RS08960, RV10_RS18600, RV10_RS05965, RV10_RS07440, RV10_RS07435, RV10_RS18590, RV10_RS11255, RV10_RS01955

Subsystem: Nucleotide interconversion